One subsystem of XR_SR (itsamit/BovineGut), a genome-scale metabolic model of an organism or community that the file does not name: 6 reactions and 11 genes.
The model file names no subsystems; reactions are grouped by the subsystem or pathway that their identifiers have in BiGG, VMH, KEGG or MetaCyc, so a group may be only a fragment of its pathway.

- ACTN <-> (S)-Acetoin in the c0sr. Acetoin racemase (EC 5.1.2.4), encoded by fig|6666666.1104745.peg.190 or fig|6666666.1104745.peg.2430.
- Butanal + NADH + H+ <-> n-Butanol + NAD in the c0sr. rxn02527 (EC 1.1.1.-), encoded by unknown gene and (fig|6666666.1104745.peg.1850).
- Acetoacetate + ATP + CoA -> Acetoacetyl-CoA + PPi + AMP + H+ in the c0sr. Acetoacetate:CoA ligase (AMP-forming) (EC 6.2.1.16), encoded by unknown gene and (fig|6666666.1104745.peg.1851).
- ACTN <-> (S)-Acetoin in the c0pr. Acetoin racemase (EC 5.1.2.4), encoded by fig|6666666.670881.peg.228.
- Butanal + NADH + H+ <-> n-Butanol + NAD in the c0pr. rxn02527 (EC 1.1.1.-), encoded by (fig|6666666.670881.peg.2970 or fig|6666666.670881.peg.2969) and unknown gene.
- Acetoacetate + ATP + CoA -> Acetoacetyl-CoA + PPi + AMP + H+ in the c0pr. Acetoacetate:CoA ligase (AMP-forming) (EC 6.2.1.16), encoded by unknown gene and (fig|6666666.670881.peg.1371 or fig|6666666.670881.peg.2608 or fig|6666666.670881.peg.1372 or fig|6666666.670881.peg.481).

Genes: fig|6666666.1104745.peg.190, fig|6666666.1104745.peg.2430, fig|6666666.1104745.peg.1850, fig|6666666.1104745.peg.1851, fig|6666666.670881.peg.228, fig|6666666.670881.peg.2970, fig|6666666.670881.peg.2969, fig|6666666.670881.peg.1371, fig|6666666.670881.peg.2608, fig|6666666.670881.peg.1372, fig|6666666.670881.peg.481

Subsystem: Butanoate metabolism